One subsystem of VcorneaeATCC50505 (maureencarey/paradigm), a genome-scale metabolic model of an organism or community that the file does not name: 8 reactions and 2 genes.
The model file names no subsystems; reactions are grouped by the subsystem or pathway that their identifiers have in BiGG, VMH, KEGG or MetaCyc, so a group may be only a fragment of its pathway.

- ATP [cytosol] + H2O [cytosol] + Salmochelin-S4 [cytosol] -> ADP [cytosol] + H+ [cytosol] + Phosphate [cytosol] + Salmochelin-S4 [periplasm]. Salmochelin S4 transport via ABC system periplasm, encoded by VICG_00030-t26_1-p1.
- ATP [cytosol] + H2O [cytosol] + Phosphatidylserine (ditetradecanoyl, n-C14:0) [cytosol] -> ADP [cytosol] + H+ [cytosol] + Phosphate [cytosol] + Phosphatidylserine (ditetradecanoyl, n-C14:0) [periplasm]. Phosphatidylserine transport via ABC system (n-C14:0, periplasm), encoded by VICG_02023-t26_1-p1.
- ATP [cytosol] + H2O [cytosol] + Phosphatidylserine (dioctadecanoyl, n-C18:0) [cytosol] -> ADP [cytosol] + H+ [cytosol] + Phosphate [cytosol] + Phosphatidylserine (dioctadecanoyl, n-C18:0) [periplasm]. Phosphatidylserine transport via ABC system (n-C18:0, periplasm), encoded by VICG_02023-t26_1-p1.
- ATP [cytosol] + H2O [cytosol] + Phosphatidylserine (ditetradec-7-enoyl, n-C14:1) [cytosol] -> ADP [cytosol] + H+ [cytosol] + Phosphate [cytosol] + Phosphatidylserine (ditetradec-7-enoyl, n-C14:1) [periplasm]. Phosphatidylserine transport via ABC system (n-C14:1, periplasm), encoded by VICG_02023-t26_1-p1.
- ATP [cytosol] + H2O [cytosol] + Phosphatidylserine (dihexadec-9-enoyl, n-C16:1) [cytosol] -> ADP [cytosol] + H+ [cytosol] + Phosphate [cytosol] + Phosphatidylserine (dihexadec-9-enoyl, n-C16:1) [periplasm]. Phosphatidylserine transport via ABC system (n-C16:1, periplasm), encoded by VICG_02023-t26_1-p1.
- ATP [cytosol] + H2O [cytosol] + Phosphatidylserine (didodecanoyl, n-C12:0) [cytosol] -> ADP [cytosol] + H+ [cytosol] + Phosphate [cytosol] + Phosphatidylserine (didodecanoyl, n-C12:0) [periplasm]. Phosphatidylserine transport via ABC system (n-C12:0, periplasm), encoded by VICG_02023-t26_1-p1.
- ATP [cytosol] + H2O [cytosol] + Phosphatidylserine (dihexadecanoyl, n-C16:0) [cytosol] -> ADP [cytosol] + H+ [cytosol] + Phosphate [cytosol] + Phosphatidylserine (dihexadecanoyl, n-C16:0) [periplasm]. Phosphatidylserine transport via ABC system (n-C16:0, periplasm), encoded by VICG_02023-t26_1-p1.
- ATP [cytosol] + H2O [cytosol] + Phosphatidylserine (dioctadec-11-enoyl, n-C18:1) [cytosol] -> ADP [cytosol] + H+ [cytosol] + Phosphate [cytosol] + Phosphatidylserine (dioctadec-11-enoyl, n-C18:1) [periplasm]. Phosphatidylserine transport via ABC system (n-C18:1, periplasm), encoded by VICG_02023-t26_1-p1.

Subsystem: Transport, Inner Membrane